# Biosynthesis of various siderophores - Klebsiella pneumoniae subsp. pneumoniae KPNIH27
KEGG pathway kpz00975
Organism: Klebsiella pneumoniae subsp. pneumoniae KPNIH27 (Prokaryotes > Bacteria > Enterobacteria > Klebsiella)
Projected from a reference pathway through KEGG orthologs, so not all of it need apply to this organism.
Only part of this genome's gene assignments is listed here.
Class: Metabolism > Biosynthesis of other secondary metabolites

## Reactions
  Links L-Aspartate 4-semialdehyde and L-2,4-Diaminobutanoate. L-Glutamate + L-Aspartate 4-semialdehyde <=> 2-Oxoglutarate + L-2,4-Diaminobutanoate (R06977, EC 2.6.1.76). Catalysed by diaminobutyrate-2-oxoglutarate transaminase: KPNIH27_13225.
  Links L-2,4-Diaminobutanoate and 1,3-Diaminopropane. L-2,4-Diaminobutanoate <=> 1,3-Diaminopropane + CO2 (R07650, EC 4.1.1.86). Catalysed by L-2,4-diaminobutyrate decarboxylase: KPNIH27_13230.
